763034.3 (emmamglass/ProbioticsAndWomensHealth): Exchange and demand reactions
Organism: Bacteroides fluxus YIT 12057
49 reactions.

Boundary reactions, cytosol, leaves the system: Biomass.
Boundary reactions, extracellular, both ways: Adenosine; Ca2+; Cl-; L-Methionine; L-Tryptophan; Thiamin; Citrulline; Pyridoxol; Mg; Mn2+; Fe2+; Tetrathionate; Folate; L-Tyrosine; Citrate; D-Fructose; BIOT; L-Valine; L-Phenylalanine; Na+; Riboflavin; Oxaloacetate; L-Threonine; L-Leucine; K+; PAN; Phosphate; Co2+; Deoxycytidine; H2O; H+; Sulfite; methymenaquinol 7; D-glucose-6-phosphate; L-Alanine; L-Arginine; L-Asparagine; L-Aspartate; L-Cysteine; L-Glutamine; L-Glutamate; Glycine; L-Histidine; L-Isoleucine; L-Lysine; L-Proline; L-Serine; D-Glucose.